# Cardiolipin Biosynthesis CL(16:0/17:0/18:0/i-24:0) (SMP0223817)

Organism: Homo sapiens
Category: Metabolite Pathway / Metabolic

## Description
Cardiolipin (CL) is an important component of the inner mitochondrial membrane where it constitutes about 20% of the total lipid composition. It is essential for the optimal function of numerous enzymes that are involved in mitochondrial energy metabolism (Wikipedia). Cardiolipin biosynthesis occurs mainly in the mitochondria, but there also exists an alternative synthesis route for CDP-diacylglycerol that takes place in the endoplasmic reticulum. This second route may supplement this pathway. All membrane-localized enzymes are coloured dark green in the image. First, dihydroxyacetone phosphate (or glycerone phosphate) from glycolysis is used by the cytosolic enzyme glycerol-3-phosphate dehydrogenase [NAD(+)] to synthesize sn-glycerol 3-phosphate. Second, the mitochondrial outer membrane enzyme glycerol-3-phosphate acyltransferase esterifies an acyl-group to the sn-1 position of sn-glycerol 3-phosphate to form 1-acyl-sn-glycerol 3-phosphate (lysophosphatidic acid or LPA). Third, the enzyme 1-acyl-sn-glycerol-3-phosphate acyltransferase converts LPA into phosphatidic acid (PA or 1,2-diacyl-sn-glycerol 3-phosphate) by esterifying an acyl-group to the sn-2 position of the glycerol backbone. PA is then transferred to the inner mitochondrial membrane to continue cardiolipin synthesis. Fourth, magnesium-dependent phosphatidate cytidylyltransferase catalyzes the conversion of PA into CDP-diacylglycerol. Fifth, CDP-diacylglycerol--glycerol-3-phosphate 3-phosphatidyltransferase synthesizes phosphatidylglycerophosphate (PGP). Sixth, phosphatidylglycerophosphatase and protein-tyrosine phosphatase dephosphorylates PGP to form phosphatidylglycerol (PG). Last, cardiolipin synthase catalyzes the synthesis of cardiolipin by transferring a phosphatidyl group from a second CDP-diacylglycerol to PG. It requires a divalent metal cation cofactor.

## References
PMID 16678169, PMID 21173190, PMID 22409430, PMID 18238778, PMID 24549054, PMID 7772607, PMID 14702039, PMID 17974005